Transport in Acidimicrobium ferrooxidans DSM 10331
Subsystem of KBase model GCF_000023265.1, a genome-scale metabolic model of Acidimicrobium ferrooxidans DSM 10331. It holds 39 reactions and 31 genes.
The model file names no subsystems; reactions are grouped by the subsystem or pathway that their identifiers have in BiGG, VMH, KEGG or MetaCyc, so a group may be only a fragment of its pathway.

1. Lead (Pb+2) ABC transporter (rxn10344_c0)
   H2O [cytosol] + ATP [cytosol] + Pb [cytosol] => ADP [cytosol] + Phosphate [cytosol] + H+ [cytosol] + Pb [extracellular space]
   Genes: AFER_RS05970

2. oligopeptide-transporting ATPase (rxn05542_c0), EC 3.6.3.23, 3.A.1.5.-
   H2O [cytosol] + ATP [cytosol] + L-alanylglycine [extracellular space] => ADP [cytosol] + Phosphate [cytosol] + H+ [cytosol] + L-alanylglycine [cytosol]
   Genes: (AFER_RS04565 and AFER_RS04580) or (AFER_RS05870 and AFER_RS04590) or (AFER_RS07860 and AFER_RS04570 and AFER_RS00875 and AFER_RS05840 and AFER_RS05855)

3. Dipeptide transport via ABC system (ala-thr) (rxn05545_c0), EC 3.A.1.5.-
   H2O [cytosol] + ATP [cytosol] + ala-L-Thr-L [extracellular space] => ADP [cytosol] + Phosphate [cytosol] + H+ [cytosol] + ala-L-Thr-L [cytosol]
   Genes: (AFER_RS04565 and AFER_RS04580) or (AFER_RS05870 and AFER_RS04590) or (AFER_RS07860 and AFER_RS04570 and AFER_RS00875 and AFER_RS05840 and AFER_RS05855)

4. Dipeptide transport via ABC system (ala-glu) (rxn05541_c0), EC 3.A.1.5.-
   H2O [cytosol] + ATP [cytosol] + ala-L-glu-L [extracellular space] => ADP [cytosol] + Phosphate [cytosol] + H+ [cytosol] + ala-L-glu-L [cytosol]
   Genes: (AFER_RS04565 and AFER_RS04580) or (AFER_RS05870 and AFER_RS04590) or (AFER_RS07860 and AFER_RS04570 and AFER_RS00875 and AFER_RS05840 and AFER_RS05855)

5. salicin transport via PEP:Pyr PTS (rxn05647_c0)
   Phosphoenolpyruvate [cytosol] + Salicin [extracellular space] <=> Pyruvate [cytosol] + Salicin-6P [cytosol]
   Genes: AFER_RS04510

6. oligopeptide-transporting ATPase (rxn05539_c0), EC 3.6.3.23, 3.A.1.5.-
   H2O [cytosol] + ATP [cytosol] + Cys-Gly [extracellular space] => ADP [cytosol] + Phosphate [cytosol] + H+ [cytosol] + Cys-Gly [cytosol]
   Genes: (AFER_RS04565 and AFER_RS04580) or (AFER_RS05870 and AFER_RS04590) or (AFER_RS07860 and AFER_RS04570 and AFER_RS00875 and AFER_RS05840 and AFER_RS05855)

7. Ammonia transport via diffusion (rxn05466_c0)
   NH3 [extracellular space] <=> NH3 [cytosol]
   Genes: AFER_RS10325

8. oligopeptide-transporting ATPase (rxn05535_c0), EC 3.6.3.23, 3.A.1.5.-
   H2O [cytosol] + ATP [cytosol] + Gly-Met [extracellular space] => ADP [cytosol] + Phosphate [cytosol] + H+ [cytosol] + Gly-Met [cytosol]
   Genes: (AFER_RS04565 and AFER_RS04580) or (AFER_RS05870 and AFER_RS04590) or (AFER_RS07860 and AFER_RS04570 and AFER_RS00875 and AFER_RS05840 and AFER_RS05855)

9. cytochrome oxidase bo3 (ubiquinol-8: 2.5 protons) (rxn10113_c0)
   0.5 O2 [cytosol] + 2.5 H+ [cytosol] + Ubiquinol-8 [cytosol] => H2O [cytosol] + 2.5 H+ [extracellular space] + Ubiquinone-8 [cytosol]
   Genes: (AFER_RS02675 and AFER_RS02680) or AFER_RS00960 or (AFER_RS09430 and AFER_RS09425) or (AFER_RS02665 and AFER_RS02670)

10. oligopeptide-transporting ATPase (rxn05533_c0), EC 3.6.3.23, 3.A.1.5.-
   H2O [cytosol] + ATP [cytosol] + ala-L-asp-L [extracellular space] => ADP [cytosol] + Phosphate [cytosol] + H+ [cytosol] + ala-L-asp-L [cytosol]
   Genes: (AFER_RS04565 and AFER_RS04580) or (AFER_RS05870 and AFER_RS04590) or (AFER_RS07860 and AFER_RS04570 and AFER_RS00875 and AFER_RS05840 and AFER_RS05855)

11. Gly-Phe ABC transporters (rxn12850_c0), EC 3.A.1.5.-
   H2O [cytosol] + ATP [cytosol] + Gly-Phe [extracellular space] => ADP [cytosol] + Phosphate [cytosol] + H+ [cytosol] + Gly-Phe [cytosol]
   Genes: (AFER_RS04565 and AFER_RS04580) or (AFER_RS05870 and AFER_RS04590) or (AFER_RS07860 and AFER_RS04570 and AFER_RS00875 and AFER_RS05840 and AFER_RS05855)

12. Gly-Cys ABC transporters (rxn12848_c0), EC 3.A.1.5.-
   H2O [cytosol] + ATP [cytosol] + Gly-Cys [extracellular space] => ADP [cytosol] + Phosphate [cytosol] + H+ [cytosol] + Gly-Cys [cytosol]
   Genes: (AFER_RS04565 and AFER_RS04580) or (AFER_RS05870 and AFER_RS04590) or (AFER_RS07860 and AFER_RS04570 and AFER_RS00875 and AFER_RS05840 and AFER_RS05855)

13. oligopeptide-transporting ATPase (rxn05547_c0), EC 3.6.3.23, 3.A.1.5.-
   H2O [cytosol] + ATP [cytosol] + Gly-Gln [extracellular space] => ADP [cytosol] + Phosphate [cytosol] + H+ [cytosol] + Gly-Gln [cytosol]
   Genes: (AFER_RS04565 and AFER_RS04580) or (AFER_RS05870 and AFER_RS04590) or (AFER_RS07860 and AFER_RS04570 and AFER_RS00875 and AFER_RS05840 and AFER_RS05855)

14. allantoin transport in via proton symport (rxn05682_c0)
   H+ [extracellular space] + Allantoin [extracellular space] <=> H+ [cytosol] + Allantoin [cytosol]
   Genes: AFER_RS07290 and AFER_RS09805 and AFER_RS04475

15. cytosine transport in via proton symport (rxn05527_c0)
   H+ [extracellular space] + Cytosine [extracellular space] <=> H+ [cytosol] + Cytosine [cytosol]
   Genes: AFER_RS07290 and AFER_RS09805 and AFER_RS04475

16. Mg2+-importing ATPase (rxn10571_c0), EC 3.6.3.2, 7.2.2.m
   H2O [cytosol] + ATP [cytosol] + Mg [extracellular space] => ADP [cytosol] + Phosphate [cytosol] + H+ [cytosol] + Mg [cytosol]

17. Thiamine transporter (rxn09657_c0)
   H+ [extracellular space] + Thiamin [extracellular space] <=> H+ [cytosol] + Thiamin [cytosol]
   Genes: AFER_RS07290 and AFER_RS09805 and AFER_RS04475

18. Arsenate transporter (rxn05506_c0)
   Arsenate [cytosol] => Arsenate [extracellular space]
   Genes: AFER_RS09595

19. ZN2t4 (rxn05315_c0)
   Zn2+ [cytosol] + H+ [extracellular space] + K+ [extracellular space] <=> Zn2+ [extracellular space] + H+ [cytosol] + K+ [cytosol]
   Genes: AFER_RS04430

20. Gly-Try ABC transporters (rxn12851_c0), EC 3.A.1.5.-
   H2O [cytosol] + ATP [cytosol] + Gly-Tyr [extracellular space] => ADP [cytosol] + Phosphate [cytosol] + H+ [cytosol] + Gly-Tyr [cytosol]
   Genes: (AFER_RS04565 and AFER_RS04580) or (AFER_RS05870 and AFER_RS04590) or (AFER_RS07860 and AFER_RS04570 and AFER_RS00875 and AFER_RS05840 and AFER_RS05855)

21. chlorideion transport out via diffusion (rxn10473_c0)
   Cl- [cytosol] <=> Cl- [extracellular space]
   Genes: AFER_RS05325

22. oligopeptide-transporting ATPase (rxn05544_c0), EC 3.6.3.23, 3.A.1.5.-
   H2O [cytosol] + ATP [cytosol] + Ala-Leu [extracellular space] => ADP [cytosol] + Phosphate [cytosol] + H+ [cytosol] + Ala-Leu [cytosol]
   Genes: (AFER_RS04565 and AFER_RS04580) or (AFER_RS05870 and AFER_RS04590) or (AFER_RS07860 and AFER_RS04570 and AFER_RS00875 and AFER_RS05840 and AFER_RS05855)

23. cadminum transport out via antiport (rxn05517_c0)
   H+ [extracellular space] + K+ [extracellular space] + Cd2+ [cytosol] <=> H+ [cytosol] + K+ [cytosol] + Cd2+ [extracellular space]
   Genes: AFER_RS04430

24. oligopeptide-transporting ATPase (rxn05537_c0), EC 3.6.3.23
   H2O [cytosol] + ATP [cytosol] + gly-asp-L [extracellular space] => ADP [cytosol] + Phosphate [cytosol] + H+ [cytosol] + gly-asp-L [cytosol]
   Genes: (AFER_RS04565 and AFER_RS04580) or (AFER_RS05870 and AFER_RS04590) or (AFER_RS07860 and AFER_RS04570 and AFER_RS00875 and AFER_RS05840 and AFER_RS05855)

25. Dipeptide transport via ABC system (gly-pro-L) (rxn05538_c0), EC 3.A.1.5.-
   H2O [cytosol] + ATP [cytosol] + gly-pro-L [extracellular space] => ADP [cytosol] + Phosphate [cytosol] + H+ [cytosol] + gly-pro-L [cytosol]
   Genes: (AFER_RS04565 and AFER_RS04580) or (AFER_RS05870 and AFER_RS04590) or (AFER_RS07860 and AFER_RS04570 and AFER_RS00875 and AFER_RS05840 and AFER_RS05855)

26. cytochrome-c oxidase (H+/e- = 2) (rxn10043_c0), EC 1.9.3.1
   0.5 O2 [cytosol] + 6 H+ [cytosol] + 2 Cytochrome c2+ [cytosol] <=> H2O [cytosol] + 4 H+ [extracellular space] + 2 Cytochrome c3+ [cytosol]
   Genes: AFER_RS09420 and AFER_RS09440 and AFER_RS08840 and AFER_RS08835 and AFER_RS09415

27. Gly-Leu ABC transporters (rxn12849_c0), EC 3.A.1.5.-
   H2O [cytosol] + ATP [cytosol] + Gly-Leu [extracellular space] => ADP [cytosol] + Phosphate [cytosol] + H+ [cytosol] + Gly-Leu [cytosol]
   Genes: (AFER_RS04565 and AFER_RS04580) or (AFER_RS05870 and AFER_RS04590) or (AFER_RS07860 and AFER_RS04570 and AFER_RS00875 and AFER_RS05840 and AFER_RS05855)

28. Biotin ABC transporter (rxn05223_c0)
   H2O [cytosol] + ATP [cytosol] + BIOT [extracellular space] => ADP [cytosol] + Phosphate [cytosol] + H+ [cytosol] + BIOT [cytosol]
   Genes: AFER_RS01180

29. O2 transport via diffusion (rxn05468_c0)
   O2 [extracellular space] <=> O2 [cytosol]

30. Dipeptide transport via ABC system (gly-glu) (rxn05534_c0)
   H2O [cytosol] + ATP [cytosol] + gly-glu-L [extracellular space] => ADP [cytosol] + Phosphate [cytosol] + H+ [cytosol] + gly-glu-L [cytosol]
   Genes: (AFER_RS04565 and AFER_RS04580) or (AFER_RS05870 and AFER_RS04590) or (AFER_RS07860 and AFER_RS04570 and AFER_RS00875 and AFER_RS05840 and AFER_RS05855)

31. oligopeptide-transporting ATPase (rxn05540_c0), EC 3.6.3.23, 3.A.1.5.-
   H2O [cytosol] + ATP [cytosol] + Ala-Gln [extracellular space] => ADP [cytosol] + Phosphate [cytosol] + H+ [cytosol] + Ala-Gln [cytosol]
   Genes: (AFER_RS04565 and AFER_RS04580) or (AFER_RS05870 and AFER_RS04590) or (AFER_RS07860 and AFER_RS04570 and AFER_RS00875 and AFER_RS05840 and AFER_RS05855)

32. Uracil permease (rxn05197_c0), EC 2.A.40.-.-
   H+ [extracellular space] + Uracil [extracellular space] <=> H+ [cytosol] + Uracil [cytosol]
   Genes: AFER_RS07290 and AFER_RS09805 and AFER_RS04475

33. Dipeptide transport via ABC system (met-ala) (rxn05536_c0), EC 3.A.1.5.-
   H2O [cytosol] + ATP [cytosol] + met-L-ala-L [extracellular space] => ADP [cytosol] + Phosphate [cytosol] + H+ [cytosol] + met-L-ala-L [cytosol]
   Genes: (AFER_RS04565 and AFER_RS04580) or (AFER_RS05870 and AFER_RS04590) or (AFER_RS07860 and AFER_RS04570 and AFER_RS00875 and AFER_RS05840 and AFER_RS05855)

34. Dipeptide transport via ABC system (gly-asn) (rxn05546_c0), EC 3.A.1.5.-
   H2O [cytosol] + ATP [cytosol] + gly-asn-L [extracellular space] => ADP [cytosol] + Phosphate [cytosol] + H+ [cytosol] + gly-asn-L [cytosol]
   Genes: (AFER_RS04565 and AFER_RS04580) or (AFER_RS05870 and AFER_RS04590) or (AFER_RS07860 and AFER_RS04570 and AFER_RS00875 and AFER_RS05840 and AFER_RS05855)

35. oligopeptide-transporting ATPase (rxn05543_c0), EC 3.6.3.23, 3.A.1.5.-
   H2O [cytosol] + ATP [cytosol] + Ala-His [extracellular space] => ADP [cytosol] + Phosphate [cytosol] + H+ [cytosol] + Ala-His [cytosol]
   Genes: (AFER_RS04565 and AFER_RS04580) or (AFER_RS05870 and AFER_RS04590) or (AFER_RS07860 and AFER_RS04570 and AFER_RS00875 and AFER_RS05840 and AFER_RS05855)

36. CO2 transporter via diffusion (rxn05467_c0)
   CO2 [extracellular space] <=> CO2 [cytosol]

37. cobalt transport in/out via permease (no H+) (rxn10474_c0)
   Co2+ [extracellular space] => Co2+ [cytosol]

38. Copper transport via ABC system (rxn10481_c0)
   H2O [cytosol] + ATP [cytosol] + Cu2+ [extracellular space] => ADP [cytosol] + Phosphate [cytosol] + Cu2+ [cytosol] + H+ [cytosol]
   Genes: AFER_RS05970

39. Copper-transporting ATPase (rxn05528_c0), EC 3.6.3.-, 3.6.3.4, 3.A.3.-.-
   H2O [cytosol] + ATP [cytosol] + Cu2+ [cytosol] => ADP [cytosol] + Phosphate [cytosol] + Cu2+ [extracellular space] + H+ [cytosol]
   Genes: AFER_RS05970